Pathway: Fatty acid biosynthesis - Bacillus subtilis subsp. spizizenii W23
KEGG pathway bss00061
Organism: Bacillus subtilis subsp. spizizenii W23 (Prokaryotes > Bacteria > Bacilli > Bacillus)
Genes are placed on KEGG's reference pathway by orthology. The organism may not use every step.
Class: Metabolism > Lipid metabolism

Fatty acid biosynthesis, elongation (module M00083, complete in this genome)
1. Acetyl-[acyl-carrier protein] + Malonyl-[acyl-carrier protein] => Acetoacetyl-[acp]. Acetyl-[acyl-carrier protein] + Malonyl-[acyl-carrier protein] <=> Acetoacetyl-[acp] + CO2 + Acyl-carrier protein (R04355, EC 2.3.1.179). Catalysed by 3-oxoacyl-[acyl-carrier-protein] synthase II: fabF (BSUW23_05730).
2. Acetoacetyl-[acp] <=> (3R)-3-Hydroxybutanoyl-[acyl-carrier protein]. (3R)-3-Hydroxybutanoyl-[acyl-carrier protein] + NADP+ <=> Acetoacetyl-[acp] + NADPH + H+ (R04533, EC 1.1.1.100). Catalysed by 3-oxoacyl-[acyl-carrier protein] reductase: fabG (BSUW23_08185), ymfI (BSUW23_08680), BSUW23_12920, ytkK (BSUW23_14250), BSUW23_16100.
3. (3R)-3-Hydroxybutanoyl-[acyl-carrier protein] <=> But-2-enoyl-[acyl-carrier protein]. (3R)-3-Hydroxybutanoyl-[acyl-carrier protein] <=> But-2-enoyl-[acyl-carrier protein] + H2O (R04428, EC 4.2.1.59). Catalysed by 3-hydroxyacyl-[acyl-carrier-protein] dehydratase: fabZ (BSUW23_17910).
4. But-2-enoyl-[acyl-carrier protein] <=> Butyryl-[acp]. Butyryl-[acp] + NAD+ <=> But-2-enoyl-[acyl-carrier protein] + NADH + H+ (R04429, EC 1.3.1.9). Catalysed by enoyl-[acyl-carrier protein] reductase I: fabI (BSUW23_05925). Alternatively: Butyryl-[acp] + NADP+ <=> But-2-enoyl-[acyl-carrier protein] + NADPH + H+ (R04430, EC 1.3.1.10, 1.3.1.104). Catalysed by enoyl-[acyl-carrier protein] reductase I: fabI; enoyl-[acyl-carrier protein] reductase III: fabL (BSUW23_04355).
5. Butyryl-[acp] + Malonyl-[acyl-carrier protein] => 3-Oxohexanoyl-[acp]. Butyryl-[acp] + Malonyl-[acyl-carrier protein] <=> 3-Oxohexanoyl-[acp] + CO2 + Acyl-carrier protein (R04952, EC 2.3.1.179). Catalysed by 3-oxoacyl-[acyl-carrier-protein] synthase II: fabF.
6. 3-Oxohexanoyl-[acp] <=> (3R)-3-Hydroxyhexanoyl-[acyl-carrier protein]. (3R)-3-Hydroxyhexanoyl-[acyl-carrier protein] + NADP+ <=> 3-Oxohexanoyl-[acp] + NADPH + H+ (R04953, EC 1.1.1.100). Catalysed by 3-oxoacyl-[acyl-carrier protein] reductase: fabG, ymfI, BSUW23_12920, ytkK, BSUW23_16100.
7. (3R)-3-Hydroxyhexanoyl-[acyl-carrier protein] <=> trans-Hex-2-enoyl-[acp]. (3R)-3-Hydroxyhexanoyl-[acyl-carrier protein] <=> trans-Hex-2-enoyl-[acp] + H2O (R04954, EC 4.2.1.59). Catalysed by 3-hydroxyacyl-[acyl-carrier-protein] dehydratase: fabZ.
8. trans-Hex-2-enoyl-[acp] <=> Hexanoyl-[acp]. Hexanoyl-[acp] + NAD+ <=> trans-Hex-2-enoyl-[acp] + NADH + H+ (R04955, EC 1.3.1.9). Catalysed by enoyl-[acyl-carrier protein] reductase I: fabI. Alternatively: Hexanoyl-[acp] + NADP+ <=> trans-Hex-2-enoyl-[acp] + NADPH + H+ (R04956, EC 1.3.1.10, 1.3.1.104). Catalysed by enoyl-[acyl-carrier protein] reductase I: fabI; enoyl-[acyl-carrier protein] reductase III: fabL.
9. Hexanoyl-[acp] + Malonyl-[acyl-carrier protein] => 3-Oxooctanoyl-[acp]. Hexanoyl-[acp] + Malonyl-[acyl-carrier protein] <=> 3-Oxooctanoyl-[acp] + CO2 + Acyl-carrier protein (R04957, EC 2.3.1.179). Catalysed by 3-oxoacyl-[acyl-carrier-protein] synthase II: fabF.
10. 3-Oxooctanoyl-[acp] <=> (3R)-3-Hydroxyoctanoyl-[acyl-carrier protein]. (3R)-3-Hydroxyoctanoyl-[acyl-carrier protein] + NADP+ <=> 3-Oxooctanoyl-[acp] + NADPH + H+ (R04536, EC 1.1.1.100). Catalysed by 3-oxoacyl-[acyl-carrier protein] reductase: fabG, ymfI, BSUW23_12920, ytkK, BSUW23_16100.
11. (3R)-3-Hydroxyoctanoyl-[acyl-carrier protein] <=> trans-Oct-2-enoyl-[acp]. (3R)-3-Hydroxyoctanoyl-[acyl-carrier protein] <=> trans-Oct-2-enoyl-[acp] + H2O (R04537, EC 4.2.1.59). Catalysed by 3-hydroxyacyl-[acyl-carrier-protein] dehydratase: fabZ.
12. trans-Oct-2-enoyl-[acp] <=> Octanoyl-[acp]. Octanoyl-[acp] + NAD+ <=> trans-Oct-2-enoyl-[acp] + NADH + H+ (R04958, EC 1.3.1.9). Catalysed by enoyl-[acyl-carrier protein] reductase I: fabI. Alternatively: Octanoyl-[acp] + NADP+ <=> trans-Oct-2-enoyl-[acp] + NADPH + H+ (R04959, EC 1.3.1.10, 1.3.1.104). Catalysed by enoyl-[acyl-carrier protein] reductase I: fabI; enoyl-[acyl-carrier protein] reductase III: fabL.
13. Octanoyl-[acp] + Malonyl-[acyl-carrier protein] => 3-Oxodecanoyl-[acp]. Octanoyl-[acp] + Malonyl-[acyl-carrier protein] <=> 3-Oxodecanoyl-[acp] + CO2 + Acyl-carrier protein (R04960, EC 2.3.1.179). Catalysed by 3-oxoacyl-[acyl-carrier-protein] synthase II: fabF.
14. 3-Oxodecanoyl-[acp] <=> (3R)-3-Hydroxydecanoyl-[acyl-carrier protein]. (3R)-3-Hydroxydecanoyl-[acyl-carrier protein] + NADP+ <=> 3-Oxodecanoyl-[acp] + NADPH (R04534, EC 1.1.1.100). Catalysed by 3-oxoacyl-[acyl-carrier protein] reductase: fabG, ymfI, BSUW23_12920, ytkK, BSUW23_16100.
15. (3R)-3-Hydroxydecanoyl-[acyl-carrier protein] <=> trans-Dec-2-enoyl-[acp]. (3R)-3-Hydroxydecanoyl-[acyl-carrier protein] <=> trans-Dec-2-enoyl-[acp] + H2O (R04535, EC 4.2.1.59). Catalysed by 3-hydroxyacyl-[acyl-carrier-protein] dehydratase: fabZ.
16. trans-Dec-2-enoyl-[acp] <=> Decanoyl-[acp]. Decanoyl-[acp] + NAD+ <=> trans-Dec-2-enoyl-[acp] + NADH + H+ (R04961, EC 1.3.1.9). Catalysed by enoyl-[acyl-carrier protein] reductase I: fabI. Alternatively: Decanoyl-[acp] + NADP+ <=> trans-Dec-2-enoyl-[acp] + NADPH + H+ (R04962, EC 1.3.1.10, 1.3.1.104). Catalysed by enoyl-[acyl-carrier protein] reductase I: fabI; enoyl-[acyl-carrier protein] reductase III: fabL.
17. Decanoyl-[acp] + Malonyl-[acyl-carrier protein] => 3-Oxododecanoyl-[acp]. Decanoyl-[acp] + Malonyl-[acyl-carrier protein] <=> 3-Oxododecanoyl-[acp] + CO2 + Acyl-carrier protein (R04963, EC 2.3.1.179). Catalysed by 3-oxoacyl-[acyl-carrier-protein] synthase II: fabF.
18. 3-Oxododecanoyl-[acp] <=> (3R)-3-Hydroxydodecanoyl-[acyl-carrier protein]. (3R)-3-Hydroxydodecanoyl-[acyl-carrier protein] + NADP+ <=> 3-Oxododecanoyl-[acp] + NADPH + H+ (R04964, EC 1.1.1.100). Catalysed by 3-oxoacyl-[acyl-carrier protein] reductase: fabG, ymfI, BSUW23_12920, ytkK, BSUW23_16100.
19. (3R)-3-Hydroxydodecanoyl-[acyl-carrier protein] <=> trans-Dodec-2-enoyl-[acp]. (3R)-3-Hydroxydodecanoyl-[acyl-carrier protein] <=> trans-Dodec-2-enoyl-[acp] + H2O (R04965, EC 4.2.1.59). Catalysed by 3-hydroxyacyl-[acyl-carrier-protein] dehydratase: fabZ.
20. trans-Dodec-2-enoyl-[acp] <=> Dodecanoyl-[acyl-carrier protein]. Dodecanoyl-[acyl-carrier protein] + NAD+ <=> trans-Dodec-2-enoyl-[acp] + NADH + H+ (R04724, EC 1.3.1.9). Catalysed by enoyl-[acyl-carrier protein] reductase I: fabI. Alternatively: Dodecanoyl-[acyl-carrier protein] + NADP+ <=> trans-Dodec-2-enoyl-[acp] + NADPH + H+ (R04725, EC 1.3.1.10, 1.3.1.104). Catalysed by enoyl-[acyl-carrier protein] reductase I: fabI; enoyl-[acyl-carrier protein] reductase III: fabL.
21. Dodecanoyl-[acyl-carrier protein] + Malonyl-[acyl-carrier protein] => 3-Oxotetradecanoyl-[acp]. Dodecanoyl-[acyl-carrier protein] + Malonyl-[acyl-carrier protein] <=> 3-Oxotetradecanoyl-[acp] + CO2 + Acyl-carrier protein (R04726, EC 2.3.1.179). Catalysed by 3-oxoacyl-[acyl-carrier-protein] synthase II: fabF.
22. 3-Oxotetradecanoyl-[acp] <=> (3R)-3-Hydroxytetradecanoyl-[acyl-carrier protein]. (3R)-3-Hydroxytetradecanoyl-[acyl-carrier protein] + NADP+ <=> 3-Oxotetradecanoyl-[acp] + NADPH + H+ (R04566, EC 1.1.1.100). Catalysed by 3-oxoacyl-[acyl-carrier protein] reductase: fabG, ymfI, BSUW23_12920, ytkK, BSUW23_16100.
23. (3R)-3-Hydroxytetradecanoyl-[acyl-carrier protein] <=> trans-Tetradec-2-enoyl-[acp]. (3R)-3-Hydroxytetradecanoyl-[acyl-carrier protein] <=> trans-Tetradec-2-enoyl-[acp] + H2O (R04568, EC 4.2.1.59). Catalysed by 3-hydroxyacyl-[acyl-carrier-protein] dehydratase: fabZ.
24. trans-Tetradec-2-enoyl-[acp] <=> Tetradecanoyl-[acp]. Tetradecanoyl-[acp] + NAD+ <=> trans-Tetradec-2-enoyl-[acp] + NADH + H+ (R04966, EC 1.3.1.9). Catalysed by enoyl-[acyl-carrier protein] reductase I: fabI. Alternatively: Tetradecanoyl-[acp] + NADP+ <=> trans-Tetradec-2-enoyl-[acp] + NADPH + H+ (R04967, EC 1.3.1.10, 1.3.1.104). Catalysed by enoyl-[acyl-carrier protein] reductase I: fabI; enoyl-[acyl-carrier protein] reductase III: fabL.
25. Tetradecanoyl-[acp] + Malonyl-[acyl-carrier protein] => 3-Oxohexadecanoyl-[acp]. Tetradecanoyl-[acp] + Malonyl-[acyl-carrier protein] <=> 3-Oxohexadecanoyl-[acp] + CO2 + Acyl-carrier protein (R04968, EC 2.3.1.179). Catalysed by 3-oxoacyl-[acyl-carrier-protein] synthase II: fabF.
26. 3-Oxohexadecanoyl-[acp] <=> (3R)-3-Hydroxypalmitoyl-[acyl-carrier protein]. (3R)-3-Hydroxypalmitoyl-[acyl-carrier protein] + NADP+ <=> 3-Oxohexadecanoyl-[acp] + NADPH + H+ (R04543, EC 1.1.1.100). Catalysed by 3-oxoacyl-[acyl-carrier protein] reductase: fabG, ymfI, BSUW23_12920, ytkK, BSUW23_16100.
27. (3R)-3-Hydroxypalmitoyl-[acyl-carrier protein] <=> trans-Hexadec-2-enoyl-[acp]. (3R)-3-Hydroxypalmitoyl-[acyl-carrier protein] <=> trans-Hexadec-2-enoyl-[acp] + H2O (R04544, EC 4.2.1.59). Catalysed by 3-hydroxyacyl-[acyl-carrier-protein] dehydratase: fabZ.
28. trans-Hexadec-2-enoyl-[acp] <=> Hexadecanoyl-[acp]. Hexadecanoyl-[acp] + NAD+ <=> trans-Hexadec-2-enoyl-[acp] + NADH + H+ (R04969, EC 1.3.1.9). Catalysed by enoyl-[acyl-carrier protein] reductase I: fabI. Alternatively: Hexadecanoyl-[acp] + NADP+ <=> trans-Hexadec-2-enoyl-[acp] + NADPH + H+ (R04970, EC 1.3.1.10, 1.3.1.104). Catalysed by enoyl-[acyl-carrier protein] reductase I: fabI; enoyl-[acyl-carrier protein] reductase III: fabL.

Fatty acid biosynthesis, initiation (module M00082, complete in this genome)
1. Acetyl-CoA <=> Malonyl-CoA. ATP + Acetyl-CoA + HCO3- <=> ADP + Orthophosphate + Malonyl-CoA (R00742, EC 6.4.1.2). Catalysed by acetyl-CoA carboxylase, biotin carboxylase subunit: yngH (BSUW23_09405), accC (BSUW23_12050); acetyl-CoA carboxylase carboxyl transferase subunit alpha: accA (BSUW23_14195); acetyl-CoA carboxylase carboxyl transferase subunit beta: accD (BSUW23_14200); acetyl-CoA carboxylase biotin carboxyl carrier protein: yngHB (BSUW23_09400), accB (BSUW23_12055).
2. Malonyl-CoA => Malonyl-[acyl-carrier protein]. Malonyl-CoA + Acyl-carrier protein <=> CoA + Malonyl-[acyl-carrier protein] (R01626, EC 2.3.1.39). Catalysed by [acyl-carrier-protein] S-malonyltransferase: fabD (BSUW23_08180), fenF (BSUW23_09455).
3. From the substrate of step 1: Acetyl-CoA => Acetyl-[acyl-carrier protein]. Reaction R01624. No gene is listed for this step.
4. Acetyl-[acyl-carrier protein] + Malonyl-[acyl-carrier protein] => Acetoacetyl-[acp]. Reaction R04355 (fabF), as in step 1 of module M00083.
* Alternative to steps 3-4: Acetyl-CoA + Malonyl-[acyl-carrier protein] => Acetoacetyl-[acp]. Acetyl-CoA + Malonyl-[acyl-carrier protein] <=> Acetoacetyl-[acp] + CoA + CO2 (R10707, EC 2.3.1.180). Catalysed by 3-oxoacyl-[acyl-carrier-protein] synthase III: fabHB (BSUW23_05145), fabHA (BSUW23_05725).

Further reactions
* Hexadecanoic acid => Palmitoyl-CoA. ATP + Hexadecanoic acid + CoA <=> AMP + Palmitoyl-CoA + Diphosphate (R01280, EC 6.2.1.3). Catalysed by long-chain-fatty-acid---CoA ligase: lcfB (BSUW23_05195), lcfA (BSUW23_13855).
* Acyl-[acyl-carrier protein] + Malonyl-[acyl-carrier protein] => 3-Oxoacyl-[acyl-carrier protein]. Acyl-[acyl-carrier protein] + Malonyl-[acyl-carrier protein] <=> 3-Oxoacyl-[acyl-carrier protein] + CO2 + Acyl-carrier protein (R02768, EC 2.3.1.179). Catalysed by 3-oxoacyl-[acyl-carrier-protein] synthase II: fabF.
* 3-Oxoacyl-[acyl-carrier protein] <=> (3R)-3-Hydroxyacyl-[acyl-carrier protein]. (3R)-3-Hydroxyacyl-[acyl-carrier protein] + NADP+ <=> 3-Oxoacyl-[acyl-carrier protein] + NADPH + H+ (R02767, EC 1.1.1.100). Catalysed by 3-oxoacyl-[acyl-carrier protein] reductase: fabG, ymfI, BSUW23_12920, ytkK, BSUW23_16100.
* (3R)-3-Hydroxyacyl-[acyl-carrier protein] <=> trans-2,3-Dehydroacyl-[acyl-carrier protein]. (3R)-3-Hydroxyacyl-[acyl-carrier protein] <=> trans-2,3-Dehydroacyl-[acyl-carrier protein] + H2O (R10208, EC 4.2.1.59). Catalysed by 3-hydroxyacyl-[acyl-carrier-protein] dehydratase: fabZ.
* trans-2,3-Dehydroacyl-[acyl-carrier protein] <=> Acyl-[acyl-carrier protein]. Acyl-[acyl-carrier protein] + NAD+ <=> trans-2,3-Dehydroacyl-[acyl-carrier protein] + NADH + H+ (R01403, EC 1.3.1.9). Catalysed by enoyl-[acyl-carrier protein] reductase I: fabI.
* trans-2,3-Dehydroacyl-[acyl-carrier protein] <=> Acyl-[acyl-carrier protein]. Acyl-[acyl-carrier protein] + NADP+ <=> trans-2,3-Dehydroacyl-[acyl-carrier protein] + NADPH + H+ (R01404, EC 1.3.1.10, 1.3.1.104). Catalysed by enoyl-[acyl-carrier protein] reductase I: fabI; enoyl-[acyl-carrier protein] reductase III: fabL.
* Hexadecanoyl-[acp] + Malonyl-[acyl-carrier protein] => 3-Oxostearoyl-[acp]. Hexadecanoyl-[acp] + Malonyl-[acyl-carrier protein] <=> 3-Oxostearoyl-[acp] + Acyl-carrier protein + CO2 (R07762, EC 2.3.1.179). Catalysed by 3-oxoacyl-[acyl-carrier-protein] synthase II: fabF.
* 3-Oxostearoyl-[acp] <=> (3R)-3-Hydroxyoctadecanoyl-[acyl-carrier protein]. 3-Oxostearoyl-[acp] + NADPH + H+ <=> (3R)-3-Hydroxyoctadecanoyl-[acyl-carrier protein] + NADP+ (R07763, EC 1.1.1.100). Catalysed by 3-oxoacyl-[acyl-carrier protein] reductase: fabG, ymfI, BSUW23_12920, ytkK, BSUW23_16100.
* (3R)-3-Hydroxyoctadecanoyl-[acyl-carrier protein] <=> (2E)-Octadecenoyl-[acp]. (3R)-3-Hydroxyoctadecanoyl-[acyl-carrier protein] <=> (2E)-Octadecenoyl-[acp] + H2O (R07764, EC 2.3.1.-, 4.2.1.-). Catalysed by 3-hydroxyacyl-[acyl-carrier-protein] dehydratase: fabZ.
* (2E)-Octadecenoyl-[acp] <=> Octadecanoyl-[acyl-carrier protein]. (2E)-Octadecenoyl-[acp] + NADH + H+ <=> Octadecanoyl-[acyl-carrier protein] + NAD+ (R07765, EC 1.3.1.9). Catalysed by enoyl-[acyl-carrier protein] reductase I: fabI.
* Long-chain fatty acid => Long-chain acyl-CoA. ATP + Long-chain fatty acid + CoA <=> AMP + Diphosphate + Long-chain acyl-CoA (R00390, EC 6.2.1.3). Catalysed by long-chain-fatty-acid---CoA ligase: lcfB, lcfA.

Compounds on the reference map, across all species
Acetyl-CoA; Malonyl-CoA; Palmitoyl-CoA; Acyl-[acyl-carrier protein]; Acyl-carrier protein; Hexadecanoic acid; Malonate; Long-chain fatty acid; 3-Oxoacyl-[acyl-carrier protein]; trans-2,3-Dehydroacyl-[acyl-carrier protein]; (9Z)-Octadecenoic acid; Oleoyl-[acyl-carrier protein]; Malonyl-[acyl-carrier protein]; (3R)-3-Hydroxyacyl-[acyl-carrier protein]; Octadecanoic acid; Decanoic acid; Dodecanoic acid; Long-chain acyl-CoA; Acetyl-[acyl-carrier protein]; Octadecanoyl-[acyl-carrier protein]; cis-Dec-3-enoyl-[acp]; But-2-enoyl-[acyl-carrier protein]; (3R)-3-Hydroxybutanoyl-[acyl-carrier protein]; (3R)-3-Hydroxydecanoyl-[acyl-carrier protein]; (3R)-3-Hydroxyoctanoyl-[acyl-carrier protein]; (3R)-3-Hydroxypalmitoyl-[acyl-carrier protein]; (3R)-3-Hydroxytetradecanoyl-[acyl-carrier protein]; Dodecanoyl-[acyl-carrier protein]; Acetoacetyl-[acp]; Butyryl-[acp]; 3-Oxohexanoyl-[acp]; (3R)-3-Hydroxyhexanoyl-[acyl-carrier protein]; trans-Hex-2-enoyl-[acp]; Hexanoyl-[acp]; 3-Oxooctanoyl-[acp]; trans-Oct-2-enoyl-[acp]; Octanoyl-[acp]; 3-Oxodecanoyl-[acp]; trans-Dec-2-enoyl-[acp]; Decanoyl-[acp]; 3-Oxododecanoyl-[acp]; (3R)-3-Hydroxydodecanoyl-[acyl-carrier protein]; trans-Dodec-2-enoyl-[acp]; 3-Oxotetradecanoyl-[acp]; trans-Tetradec-2-enoyl-[acp]; Tetradecanoyl-[acp]; 3-Oxohexadecanoyl-[acp]; trans-Hexadec-2-enoyl-[acp]; Hexadecanoyl-[acp]; Octanoic acid; Tetradecanoic acid; (9Z)-Hexadecenoic acid; 3-Oxostearoyl-[acp]; (3R)-3-Hydroxyoctadecanoyl-[acyl-carrier protein]; (2E)-Octadecenoyl-[acp]; Hexadecenoyl-[acyl-carrier protein]; Long-chain acyl-[acyl-carrier protein]; n-7 Unsaturated acyl-[acyl-carrier protein]

Modules complete in this genome
* beta-Oxidation, acyl-CoA synthesis (M00086)
* Fatty acid biosynthesis, initiation (M00082)
* Fatty acid biosynthesis, elongation (M00083)

Related pathways
* Citrate cycle (TCA cycle); Fatty acid degradation; Mycolic acid biosynthesis; beta-Alanine metabolism; Glycerolipid metabolism; Glycerophospholipid metabolism; Pyruvate metabolism; Lipoic acid metabolism
